One subsystem of Path2Models BMID000000140383, a genome-scale metabolic model of Pseudomonas syringae pv. tomato (strain DC3000): 25 reactions and 29 genes.
The model assigns no subsystems; reactions are grouped by the KEGG pathway of their KEGG reaction, so a group may be only a fragment of its pathway. Arrows are two-way because the pipeline did not curate directions.

- D-fructofuranose 1,6-bisphosphate(4-) ⇌ D-glyceraldehyde 3-phosphate + glycerone phosphate in the intracellular. D-fructose-1,6-bisphosphate D-glyceraldehyde-3-phosphate-lyase (glycerone-phosphate-forming) (EC 4.1.2.13), encoded by fba [PSPTO_0390].
- H(+) + ADP + glycerone phosphate ⇌ ATP + glycerone in the intracellular. ATP:glycerone phosphotransferase (EC 2.7.1.29), encoded by PSPTO_RS14605 [PSPTO_2826].
- H2O + D-fructofuranose 1,6-bisphosphate(4-) ⇌ beta-D-fructofuranose 6-phosphate(2-) + phosphate in the intracellular. D-Fructose-1,6-bisphosphate 1-phosphohydrolase (EC 3.1.3.11), encoded by PSPTO_RS26705 [PSPTO_5168].
- H(+) + D-fructofuranose 1,6-bisphosphate(4-) + ADP ⇌ ATP + beta-D-fructofuranose 6-phosphate(2-) in the intracellular. ATP:D-fructose-6-phosphate 1-phosphotransferase (EC 2.7.1.11), encoded by PSPTO_RS26705 [PSPTO_5168].
- 2-oxoglutarate + O-phospho-L-serine ⇌ 3-phospho-hydroxypyruvate + L-glutamate in the intracellular. 3-Phosphoserine:2-oxoglutarate aminotransferase (EC 2.6.1.52), encoded by serC [PSPTO_1746].
- H(+) + NADH(2-) + 3-phospho-hydroxypyruvate ⇌ 3-phospho-D-glycerate + NAD(+) in the intracellular. 3-Phospho-D-glycerate:NAD+ 2-oxidoreductase (EC 1.1.1.95), encoded by serA [PSPTO_5294].
- 3-phospho-D-glycerate ⇌ 2-phospho-D-glycerate in the intracellular. 2-Phospho-D-glycerate 2,3-phosphomutase (EC 5.4.2.1, 5.4.2.4), encoded by gpmI [PSPTO_5327].
- H2O + phosphoenolpyruvate ⇌ 2-phospho-D-glycerate in the intracellular. 2-phospho-D-glycerate hydro-lyase (phosphoenolpyruvate-forming) (EC 4.2.1.11), encoded by eno [PSPTO_1554] or eno [PSPTO_4616].
- H(+) + NADH(2-) + 3-hydroxypyruvate ⇌ D-glycerate + NAD(+) in the intracellular. D-Glycerate:NAD+ 2-oxidoreductase (EC 1.1.1.26, 1.1.1.29, 1.1.1.79, 1.1.1.81), encoded by PSPTO_RS01370 [PSPTO_0258].
- H2O + formaldehyde + NAD(+) ⇌ 2 H(+) + NADH(2-) + formate in the intracellular. Formaldehyde:NAD+ oxidoreductase (EC 1.2.1.22, 1.2.1.24, 1.2.1.3, 1.2.1.32, 1.2.1.46, 1.5.1.12), encoded by fdhA [PSPTO_0455].
- H2O + S-formylglutathionate(1-) ⇌ H(+) + formate + glutathione in the intracellular. S-Formylglutathione hydrolase (EC 3.1.2.12), encoded by fghA [PSPTO_1559].
- H(+) + NADH(2-) + S-formylglutathionate(1-) ⇌ S-(hydroxymethyl)glutathione(1-) + NAD(+) in the intracellular. S-(hydroxymethyl)glutathione dehydrogenase (EC 1.-.-.-, 1.1.1.284), encoded by PSPTO_RS08165 [PSPTO_1558].
- H(+) + NADH(2-) + formaldehyde ⇌ methanol + NAD(+) in the intracellular. methanol:NAD+ oxidoreductase (EC 1.1.1.244), encoded by katB [PSPTO_3582] or katG [PSPTO_4530] or katE [PSPTO_5263].
- hydrogen peroxide + formaldehyde ⇌ methanol + dioxygen in the intracellular. Methanol:oxygen oxidereductase (EC 1.1.3.13), encoded by katB [PSPTO_3582] or katG [PSPTO_4530] or katE [PSPTO_5263].
- 2 H(+) + 2 ferrocytochrome c + formaldehyde ⇌ methanol + 2 ferricytochrome c in the intracellular. methanol:ferricytochrome-c oxidoreductase (EC 1.1.2.7), encoded by katB [PSPTO_3582] or katG [PSPTO_4530] or katE [PSPTO_5263].
- H2O + O-phospho-L-serine ⇌ L-serine + phosphate in the intracellular. O-phospho-L-serine phosphohydrolase (EC 3.1.3.2, 3.1.3.26, 3.1.3.3, 3.1.3.8), encoded by thrH [PSPTO_2281] or serB [PSPTO_4957].
- (6R)-5,10-methylenetetrahydrofolate + H2O + glycine ⇌ L-serine + (6S)-5,6,7,8-tetrahydrofolate in the intracellular. 5,10-Methylenetetrahydrofolate:glycine hydroxymethyltransferase (EC 2.1.2.1), encoded by glyA [PSPTO_0461] or glyA [PSPTO_2427] or glyA [PSPTO_4632] or gcvT [PSPTO_0316] or gcvT [PSPTO_1275].
- H2O + glycine + 5,10-methylenetetrahydromethanopterin(3-) ⇌ L-serine + 5,6,7,8-tetrahydromethanopterin(3-) in the intracellular. 5,10-methylenetetrahydromethanopterin:glycine hydroxymethyltransferase (EC 2.1.2.-, 2.1.2.1), encoded by glyA [PSPTO_0461] or glyA [PSPTO_2427] or glyA [PSPTO_4632].
- L-serine + glyoxylate ⇌ glycine + 3-hydroxypyruvate in the intracellular. L-Serine:glyoxylate aminotransferase (EC 2.6.1.45), encoded by glyA [PSPTO_0461] or glyA [PSPTO_2427] or glyA [PSPTO_4632].
- CoA + acetyl phosphate(2-) ⇌ acetyl-CoA(4-) + phosphate in the intracellular. acetyl-CoA:phosphate acetyltransferase (EC 2.3.1.8), encoded by pta [PSPTO_1169].
- diphosphate(3-) + AMP + acetyl-CoA(4-) ⇌ CoA + acetate + ATP in the intracellular. Acetate:CoA ligase (AMP-forming) (EC 6.2.1.1), encoded by acs [PSPTO_1825].
- acetyl phosphate(2-) + ADP ⇌ acetate + ATP in the intracellular. ATP:acetate phosphotransferase (EC 2.7.2.1, 2.7.2.15), encoded by PSPTO_RS08725 [PSPTO_1669].
- H(+) + CO(2) + reduced ferredoxin + acetyl-CoA(4-) ⇌ CoA + oxidized ferredoxin + pyruvate in the intracellular. pyruvate:ferredoxin 2-oxidoreductase (CoA-acetylating) (EC 1.2.7.-, 1.2.7.1), encoded by lpdA [PSPTO_2201] or aceE [PSPTO_3860] or PSPTO_RS20010 [PSPTO_3862] or aceE [PSPTO_5005] or aceF [PSPTO_5006].
- H2O + pyruvate + ATP ⇌ 2 H(+) + AMP + phosphoenolpyruvate + phosphate in the intracellular. ATP:pyruvate,water phosphotransferase (EC 2.7.9.2), encoded by ppsA [PSPTO_2292] or pyk [PSPTO_4337].
- H(+) + oxaloacetate + phosphate ⇌ CO(2) + H2O + phosphoenolpyruvate in the intracellular. phosphate:oxaloacetate carboxy-lyase (adding phosphate;phosphoenolpyruvate-forming) (EC 4.1.1.31), encoded by ppc [PSPTO_1508] or PSPTO_RS01265 [PSPTO_0239].

Genes: fba, eno, gpmI, PSPTO_RS26705, acs, serA, serC, thrH, serB, glyA, gcvT, PSPTO_RS01370, pta, PSPTO_RS08725, PSPTO_RS14605, ppc, PSPTO_RS01265, ppsA, pyk, fdhA, fghA, PSPTO_RS08165, katB, katG, katE, lpdA, aceE, PSPTO_RS20010, aceF

Subsystem: Methane metabolism